Cysteine and methionine metabolism - Arthrobacter sp. PAMC 25486
KEGG pathway arm00270
Organism: Arthrobacter sp. PAMC 25486 (Prokaryotes > Bacteria > Actinomycetota > Arthrobacter)
Projected from a reference pathway through KEGG orthologs, so not all of it need apply to this organism.
Class: Metabolism > Amino acid metabolism

Cysteine and methionine are sulfur-containing amino acids. Cysteine is synthesized from serine through different pathways in different organism groups. In bacteria and plants, cysteine is converted from serine (via acetylserine) by transfer of hydrogen sulfide. In animals, methionine-derived homocysteine is used as sulfur source and its condensation product with serine (cystathionine) is converted to cysteine. Cysteine is metabolized to pyruvate in multiple routes. Methionine is an essential amino acid, which animals cannot synthesize. In bacteria and plants, methionine is synthesized from aspartate. S-Adenosylmethionine (SAM), synthesized from methionine and ATP, is a methyl group donor in many important transfer reactions including DNA methylation for regulation of gene expression. SAM may also be used to regenerate methionine in the methionine salvage pathway.

## Methionine biosynthesis, aspartate => homoserine => methionine (module M00017, complete in this genome)
(1) L-Aspartate => 4-Phospho-L-aspartate. ATP + L-Aspartate <=> ADP + 4-Phospho-L-aspartate (R00480, EC 2.7.2.4). Catalysed by aspartate kinase: ART_2400.
(2) 4-Phospho-L-aspartate => L-Aspartate 4-semialdehyde. L-Aspartate 4-semialdehyde + Orthophosphate + NADP+ <=> 4-Phospho-L-aspartate + NADPH + H+ (R02291, EC 1.2.1.11). Catalysed by aspartate-semialdehyde dehydrogenase: ART_2173.
(3) L-Aspartate 4-semialdehyde <=> L-Homoserine. L-Homoserine + NAD+ <=> L-Aspartate 4-semialdehyde + NADH + H+ (R01773, EC 1.1.1.3). Catalysed by homoserine dehydrogenase: ART_1463. Alternatively: L-Homoserine + NADP+ <=> L-Aspartate 4-semialdehyde + NADPH + H+ (R01775, EC 1.1.1.3). Catalysed by homoserine dehydrogenase: ART_1463.
(4) L-Homoserine <=> O-Succinyl-L-homoserine. Succinyl-CoA + L-Homoserine <=> CoA + O-Succinyl-L-homoserine (R01777, EC 2.3.1.46). Catalysed by homoserine O-acetyltransferase/O-succinyltransferase: ART_4173.
(5) O-Succinyl-L-homoserine => L-Cystathionine. O-Succinyl-L-homoserine + L-Cysteine <=> L-Cystathionine + Succinate (R03260, EC 2.5.1.48). Catalysed by cystathionine gamma-synthase: ART_2206, ART_3311.
(6) From the product of step 3: L-Homoserine => O-Phospho-L-homoserine. ATP + L-Homoserine <=> ADP + O-Phospho-L-homoserine (R01771, EC 2.7.1.39). Catalysed by homoserine kinase: ART_1461.
(7) O-Phospho-L-homoserine => L-Cystathionine. Reaction R13363. No gene is listed for this step.
(8) L-Cystathionine => L-Homocysteine. L-Cystathionine + H2O <=> L-Homocysteine + Ammonia + Pyruvate (R01286, EC 4.4.1.13). Catalysed by cysteine-S-conjugate beta-lyase: ART_2699.
(9) L-Homocysteine => L-Methionine. 5-Methyltetrahydropteroyltri-L-glutamate + L-Homocysteine <=> Tetrahydropteroyltri-L-glutamate + L-Methionine (R04405, EC 2.1.1.14). Catalysed by 5-methyltetrahydropteroyltriglutamate--homocysteine methyltransferase: ART_1022, ART_2431.

## Cysteine biosynthesis, serine => cysteine (module M00021, complete in this genome)
(1) L-Serine <=> O-Acetyl-L-serine. L-Serine + Acetyl-CoA <=> O-Acetyl-L-serine + CoA (R00586, EC 2.3.1.30). Catalysed by serine O-acetyltransferase: ART_1133.
(2) O-Acetyl-L-serine + Hydrogen sulfide => L-Cysteine. O-Acetyl-L-serine + Hydrogen sulfide <=> L-Cysteine + Acetate (R00897, EC 2.5.1.47). Catalysed by cysteine synthase: ART_1132, ART_1506.

## Methionine degradation (module M00035, partly present)
(1) L-Methionine => S-Adenosyl-L-methionine. Orthophosphate + Diphosphate + S-Adenosyl-L-methionine <=> ATP + L-Methionine + H2O (R00177, EC 2.5.1.6). Catalysed by S-adenosylmethionine synthetase: ART_0946.
(2) S-Adenosyl-L-methionine => S-Adenosyl-L-homocysteine. Reaction R04858. No gene is listed for this step.
(3) S-Adenosyl-L-homocysteine => L-Homocysteine. S-Adenosyl-L-homocysteine + H2O <=> Adenosine + L-Homocysteine (R00192, EC 3.13.2.1). Catalysed by adenosylhomocysteinase: ART_3970.
(4) L-Serine + L-Homocysteine => L-Cystathionine. L-Serine + L-Homocysteine <=> L-Cystathionine + H2O (R01290, EC 4.2.1.22). Catalysed by cystathionine beta-synthase: ART_2207.

## Cysteine biosynthesis, methionine => cysteine (module M00609, partly present)
(1) L-Methionine => S-Adenosyl-L-methionine. Reaction R00177 (ART_0946), as in step 1 of module M00035.
(2) S-Adenosyl-L-methionine => S-Adenosyl-L-homocysteine. Reaction R10404. No gene is listed for this step.
(3) S-Adenosyl-L-homocysteine => S-Ribosyl-L-homocysteine. S-Adenosyl-L-homocysteine + H2O <=> S-Ribosyl-L-homocysteine + Adenine (R00194, EC 3.2.2.9). Catalysed by adenosylhomocysteine nucleosidase: ART_0416.
(4) S-Ribosyl-L-homocysteine => L-Homocysteine. S-Ribosyl-L-homocysteine <=> (S)-4,5-Dihydroxypentane-2,3-dione + L-Homocysteine (R01291, EC 4.4.1.21). Catalysed by S-ribosylhomocysteine lyase: ART_0417.
(5) L-Homocysteine => L-Cystathionine. Reaction R10305. No gene is listed for this step.
(6) L-Cystathionine <=> L-Cysteine. Reaction R01001. No gene is listed for this step.

## Further reactions
5'-Methylthioadenosine => 5-Methylthio-D-ribose. 5'-Methylthioadenosine + H2O <=> Adenine + 5-Methylthio-D-ribose (R01401, EC 3.2.2.9). Catalysed by adenosylhomocysteine nucleosidase: ART_0416.
5'-Methylthioadenosine => S-Methyl-5-thio-D-ribose 1-phosphate. 5'-Methylthioadenosine + Orthophosphate <=> Adenine + S-Methyl-5-thio-D-ribose 1-phosphate (R01402, EC 2.4.2.28). Catalysed by purine-nucleoside/S-methyl-5'-thioadenosine phosphorylase / adenosine deaminase: ART_0119.
L-Methionine => Methanethiol. L-Methionine + H2O <=> Methanethiol + Ammonia + 2-Oxobutanoate (R00654, EC 4.4.1.11). Catalysed by methionine-gamma-lyase: ART_3218.
Methanethiol => L-Methionine. O-Acetyl-L-homoserine + Methanethiol <=> L-Methionine + Acetate (R00651, EC 2.5.1.49). Catalysed by O-acetylhomoserine (thiol)-lyase: ART_4172.
L-Homoserine => O-Acetyl-L-homoserine. Acetyl-CoA + L-Homoserine <=> CoA + O-Acetyl-L-homoserine (R01776, EC 2.3.1.31). Catalysed by homoserine O-acetyltransferase/O-succinyltransferase: ART_4173.
O-Acetyl-L-homoserine => L-Homocysteine. O-Acetyl-L-homoserine + Hydrogen sulfide <=> L-Homocysteine + Acetate (R01287, EC 2.5.1.49). Catalysed by O-acetylhomoserine (thiol)-lyase: ART_4172.
O-Acetyl-L-homoserine => L-Homocysteine. O-Acetyl-L-homoserine + Thiosulfate + Thioredoxin + H+ <=> L-Homocysteine + Sulfite + Thioredoxin disulfide + Acetate (R02026). Catalysed by cystathionine gamma-synthase: ART_2206, ART_3311; O-acetylhomoserine (thiol)-lyase: ART_4172.
O-Acetyl-L-homoserine => L-Cystathionine. O-Acetyl-L-homoserine + L-Cysteine <=> L-Cystathionine + Acetate (R03217, EC 2.5.1.48). Catalysed by cystathionine gamma-synthase: ART_2206, ART_3311.
O-Succinyl-L-homoserine => 2-Oxobutanoate. O-Succinyl-L-homoserine + H2O <=> 2-Oxobutanoate + Succinate + Ammonia (R00999, EC 2.5.1.48). Catalysed by cystathionine gamma-synthase: ART_2206, ART_3311.
2-Oxobutanoate <=> (S)-2-Aminobutanoate. (S)-2-Aminobutanoate + 2-Oxoglutarate <=> 2-Oxobutanoate + L-Glutamate (R10991, EC 2.6.1.42). Catalysed by branched-chain amino acid aminotransferase: ART_1330.
O-Succinyl-L-homoserine => L-Homocysteine. O-Succinyl-L-homoserine + Hydrogen sulfide <=> L-Homocysteine + Succinate (R01288, EC 2.5.1.48, 2.5.1.-). Catalysed by cystathionine gamma-synthase: ART_2206, ART_3311; O-succinylhomoserine sulfhydrylase: ART_2966.
L-Cysteine <=> Pyruvate. L-Cysteine + H2O <=> Hydrogen sulfide + Pyruvate + Ammonia (R00782, EC 4.4.1.13). Catalysed by cysteine-S-conjugate beta-lyase: ART_2699.
3-Sulfino-L-alanine => 3-Sulfinylpyruvate. 3-Sulfino-L-alanine + 2-Oxoglutarate <=> 3-Sulfinylpyruvate + L-Glutamate (R02619, EC 2.6.1.1). Catalysed by aspartate aminotransferase: ART_2148.
Mercaptopyruvate => 3-Mercaptolactate. 3-Mercaptolactate + NAD+ <=> Mercaptopyruvate + NADH + H+ (R03104, EC 1.1.1.27). Catalysed by L-lactate dehydrogenase: ART_2963.
Mercaptopyruvate => Pyruvate. Mercaptopyruvate + Thioredoxin <=> Hydrogen sulfide + Pyruvate + Thioredoxin disulfide (R03105, EC 2.8.1.2). Catalysed by thiosulfate/3-mercaptopyruvate sulfurtransferase: ART_0274, ART_1505.
L-Cysteine <=> Mercaptopyruvate. L-Cysteine + 2-Oxoglutarate <=> Mercaptopyruvate + Glutamate (R00896, EC 2.6.1.1). Catalysed by aspartate aminotransferase: ART_2148.
L-Cysteate <=> 3-Sulfopyruvate. L-Cysteate + 2-Oxoglutarate <=> 3-Sulfopyruvate + L-Glutamate (R02433, EC 2.6.1.1). Catalysed by aspartate aminotransferase: ART_2148.
L-Cystine => Thiocysteine. L-Cystine + H2O <=> Pyruvate + Ammonia + Thiocysteine (R02408, EC 4.4.1.13). Catalysed by cysteine-S-conjugate beta-lyase: ART_2699.
L-Serine => Dehydroalanine. L-Serine <=> Dehydroalanine + H2O (R00590, EC 4.3.1.17). Catalysed by L-serine dehydratase: ART_1489, ART_1854.
O-Phospho-L-serine <=> 3-Phosphonooxypyruvate. O-Phospho-L-serine + 2-Oxoglutarate <=> 3-Phosphonooxypyruvate + L-Glutamate (R04173, EC 2.6.1.52). Catalysed by phosphoserine aminotransferase: ART_3715.
3-Phosphonooxypyruvate <=> 3-Phospho-D-glycerate. 3-Phospho-D-glycerate + NAD+ <=> 3-Phosphonooxypyruvate + NADH + H+ (R01513, EC 1.1.1.95). Catalysed by D-3-phosphoglycerate dehydrogenase / 2-oxoglutarate reductase: ART_1350, ART_1356.
O-Phospho-L-serine => L-Cysteine. O-Phospho-L-serine + Hydrogen sulfide <=> L-Cysteine + Orthophosphate (R07274, EC 2.5.1.47). Catalysed by cysteine synthase: ART_1132, ART_1506.
(2R)-3-Sulfolactate <=> 3-Sulfopyruvate. (2R)-3-Sulfolactate + NAD+ <=> 3-Sulfopyruvate + NADH + H+ (R07136, EC 1.1.1.37). Catalysed by malate dehydrogenase: ART_1958.

## Compounds on the reference map, across all species
S-Adenosyl-L-methionine; S-Adenosyl-L-homocysteine; Pyruvate; L-Alanine; L-Aspartate; Glutathione; Sulfate; L-Serine; L-Methionine; Sulfite; L-Cysteine; 2-Oxobutanoate; L-Homocysteine; 5'-Methylthioadenosine; 3-Phospho-D-glycerate; L-Homoserine; Hydrogen sulfide; Methanethiol; L-Aspartate 4-semialdehyde; L-Cystine; L-Cysteate; 3-Sulfino-L-alanine; D-Cysteine; Mercaptopyruvate; O-Acetyl-L-serine; O-Phospho-L-serine; O-Acetyl-L-homoserine; O-Phospho-L-homoserine; O-Succinyl-L-homoserine; S-Adenosylmethioninamine; 4-Methylthio-2-oxobutanoic acid; 1-Aminocyclopropane-1-carboxylate; L-Homocystine; Thiocysteine; Dehydroalanine; L-Cystathionine; (S)-2-Aminobutanoate; L-Methionine S-oxide; 4-Phospho-L-aspartate; 5-Methylthio-D-ribose; N-Formylmethionine; 3-Phosphonooxypyruvate; S-Inosyl-L-homocysteine; S-Ribosyl-L-homocysteine; S-Methyl-5-thio-D-ribose 1-phosphate; S-Methyl-5-thio-D-ribulose 1-phosphate; Nicotianamine; Aminoacyl-L-methionine; S-Glutathionyl-L-cysteine; 3-Sulfinylpyruvate; 3-Sulfopyruvate; 3-Mercaptolactate; S-Sulfo-L-cysteine; Ethylene; 3-(Methylthio)propanoate; Sulfur dioxide; 1-Deoxy-D-xylulose 5-phosphate; HSO3-; (S)-3-Sulfolactate; (2R)-3-Sulfolactate; 1,2-Dihydroxy-5-(methylthio)pent-1-en-3-one; 2,3-Diketo-5-methylthiopentyl-1-phosphate; 2-Hydroxy-3-keto-5-methylthiopentenyl-1-phosphate; N-Acyl-L-homoserine lactone; 5'-S-Methyl-5'-thioinosine; gamma-L-Glutamyl-L-2-aminobutyrate; Ophthalmate; S-Methyl-1-thio-D-xylulose 5-phosphate

## Modules complete in this genome
Cysteine biosynthesis, serine => cysteine (M00021)
Methionine biosynthesis, aspartate => homoserine => methionine (M00017)

## Related pathways
Glycolysis / Gluconeogenesis; Alanine, aspartate and glutamate metabolism; Glycine, serine and threonine metabolism; Valine, leucine and isoleucine biosynthesis; Taurine and hypotaurine metabolism; Glutathione metabolism; Pyruvate metabolism; Propanoate metabolism; Pantothenate and CoA biosynthesis; Terpenoid backbone biosynthesis; Sulfur metabolism
